Glycerophospholipid metabolism in an organism or community that the file does not name (part 1 of 2)
Subsystem of Eubacterium_rectale_M104_1_kbase_refined (hzauzqy/Exogenous-Nutrients), a genome-scale metabolic model of an organism or community that the file does not name. It holds 135 reactions and 20 genes.

1. anteisoheptadecanoyl-UDP-glucosyltransferase (monoglucosyl)
   1,2-Dianteisoheptadecanoyl-sn-glycerol + UDPglucose <=> proton + Monoglucosyl-1,2 dianteisoheptadecanoylglycerol + UDP  (cytosol)
   Genes: Eubacterium_rectale_M104_1.fna_assembly.RAST.CDS.3285

2. anteisoheptadecanoyl-UDP-glucosyltransferase (diglucosyl)
   Monoglucosyl-1,2 dianteisoheptadecanoylglycerol + UDPglucose <=> Diglucosyl-1,2 dianteisoheptadecanoylglycerol + proton + UDP  (cytosol)
   Genes: Eubacterium_rectale_M104_1.fna_assembly.RAST.CDS.3285

3. anteisopentadecanoyl-UDP-glucosyltransferase (monoglucosyl)
   1,2-Dianteisopentadecanoyl-sn-glycerol + UDPglucose <=> proton + Monoglucosyl-1,2 dianteisopentadecanoylglycerol + UDP  (cytosol)
   Genes: Eubacterium_rectale_M104_1.fna_assembly.RAST.CDS.3285

4. anteisopentadecanoyl-UDP-glucosyltransferase (diglucosyl)
   Monoglucosyl-1,2 dianteisopentadecanoylglycerol + UDPglucose <=> Diglucosyl-1,2 dianteisopentadecanoylglycerol + proton + UDP  (cytosol)
   Genes: Eubacterium_rectale_M104_1.fna_assembly.RAST.CDS.3285

5. diacylglycerol kinase (n-C12:0)
   1,2-Diacyl-sn-glycerol (didodecanoyl, n-C12:0) + ATP => ADP + proton + 1,2-didodecanoyl-sn-glycerol 3-phosphate  (cytosol)
   Genes: Eubacterium_rectale_M104_1.fna_assembly.RAST.CDS.2394

6. CDP-diacylglycerol synthetase (n-C12:0), EC 2.7.7.41
   CTP + proton + 1,2-didodecanoyl-sn-glycerol 3-phosphate => CDP-1,2-didodecanoylglycerol + Diphosphate  (cytosol)
   Genes: Eubacterium_rectale_M104_1.fna_assembly.RAST.CDS.2854

7. Phosphatidylglycerol synthase (n-C12:0), EC 2.7.8.5
   CDP-1,2-didodecanoylglycerol + Glycerol 3-phosphate => CMP + proton + Phosphatidylglycerophosphate (didodecanoyl, n-C12:0)  (cytosol)
   Genes: Eubacterium_rectale_M104_1.fna_assembly.RAST.CDS.2734 or Eubacterium_rectale_M104_1.fna_assembly.RAST.CDS.797 or Eubacterium_rectale_M104_1.fna_assembly.RAST.CDS.798

8. Phosphatidylserine syntase (n-C12:0), EC 2.7.8.8
   CDP-1,2-didodecanoylglycerol + L-serine => CMP + proton + phosphatidylserine (didodecanoyl, n-C12:0)  (cytosol)
   Genes: Eubacterium_rectale_M104_1.fna_assembly.RAST.CDS.853

9. Phosphatidylserine decarboxylase (n-C12:0), EC 4.1.1.65
   proton + phosphatidylserine (didodecanoyl, n-C12:0) => Carbon dioxide + phosphatidylethanolamine (didodecanoyl, n-C12:0)  (cytosol)
   Genes: Eubacterium_rectale_M104_1.fna_assembly.RAST.CDS.852 or Eubacterium_rectale_M104_1.fna_assembly.RAST.CDS.851

10. diacylglycerol kinase (n-C14:0)
   1,2-Diacyl-sn-glycerol (ditetradecanoyl, n-C14:0) + ATP => ADP + proton + 1,2-ditetradecanoyl-sn-glycerol 3-phosphate  (cytosol)
   Genes: Eubacterium_rectale_M104_1.fna_assembly.RAST.CDS.2394

11. CDP-diacylglycerol synthetase (n-C14:0), EC 2.7.7.41
   CTP + proton + 1,2-ditetradecanoyl-sn-glycerol 3-phosphate => CDP-1,2-ditetradecanoylglycerol + Diphosphate  (cytosol)
   Genes: Eubacterium_rectale_M104_1.fna_assembly.RAST.CDS.2854

12. Phosphatidylglycerol synthase (n-C14:0)
   CDP-1,2-ditetradecanoylglycerol + Glycerol 3-phosphate => CMP + proton + Phosphatidylglycerophosphate (ditetradecanoyl, n-C14:0)  (cytosol)
   Genes: Eubacterium_rectale_M104_1.fna_assembly.RAST.CDS.797 or Eubacterium_rectale_M104_1.fna_assembly.RAST.CDS.2734 or Eubacterium_rectale_M104_1.fna_assembly.RAST.CDS.798

13. Phosphatidylserine syntase (n-C14:0)
   CDP-1,2-ditetradecanoylglycerol + L-serine => CMP + proton + phosphatidylserine (ditetradecanoyl, n-C14:0)  (cytosol)
   Genes: Eubacterium_rectale_M104_1.fna_assembly.RAST.CDS.853

14. Phosphatidylserine decarboxylase (n-C14:0)
   proton + phosphatidylserine (ditetradecanoyl, n-C14:0) => Carbon dioxide + phosphatidylethanolamine (ditetradecanoyl, n-C14:0)  (cytosol)
   Genes: Eubacterium_rectale_M104_1.fna_assembly.RAST.CDS.852 or Eubacterium_rectale_M104_1.fna_assembly.RAST.CDS.851

15. diacylglycerol kinase (n-C14:1)
   1,2-Diacyl-sn-glycerol (ditetradec-7-enoyl, n-C14:1) + ATP => ADP + proton + 1,2-ditetradec-7-enoyl-sn-glycerol 3-phosphate  (cytosol)
   Genes: Eubacterium_rectale_M104_1.fna_assembly.RAST.CDS.2394

16. CDP-diacylglycerol synthetase (n-C14:1), EC 2.7.7.41
   CTP + proton + 1,2-ditetradec-7-enoyl-sn-glycerol 3-phosphate => CDP-1,2-ditetradec-7-enoylglycerol + Diphosphate  (cytosol)
   Genes: Eubacterium_rectale_M104_1.fna_assembly.RAST.CDS.2854

17. Phosphatidylglycerol synthase (n-C14:1)
   CDP-1,2-ditetradec-7-enoylglycerol + Glycerol 3-phosphate => CMP + proton + Phosphatidylglycerophosphate (ditetradec-7-enoyl, n-C14:1)  (cytosol)
   Genes: Eubacterium_rectale_M104_1.fna_assembly.RAST.CDS.798 or Eubacterium_rectale_M104_1.fna_assembly.RAST.CDS.2734 or Eubacterium_rectale_M104_1.fna_assembly.RAST.CDS.797

18. Phosphatidylserine syntase (n-C14:1)
   CDP-1,2-ditetradec-7-enoylglycerol + L-serine => CMP + proton + phosphatidylserine (ditetradec-7-enoyl, n-C14:1)  (cytosol)
   Genes: Eubacterium_rectale_M104_1.fna_assembly.RAST.CDS.853

19. Phosphatidylserine decarboxylase (n-C14:1)
   proton + phosphatidylserine (ditetradec-7-enoyl, n-C14:1) => Carbon dioxide + phosphatidylethanolamine (ditetradec-7-enoyl, n-C14:1)  (cytosol)
   Genes: Eubacterium_rectale_M104_1.fna_assembly.RAST.CDS.851 or Eubacterium_rectale_M104_1.fna_assembly.RAST.CDS.852

20. diacylglycerol kinase (n-C16:0), EC 2.7.1.107
   1,2-Diacyl-sn-glycerol (dihexadecanoyl, n-C16:0) + ATP => ADP + proton + 1,2-dihexadecanoyl-sn-glycerol 3-phosphate  (cytosol)
   Genes: Eubacterium_rectale_M104_1.fna_assembly.RAST.CDS.2394

21. CDP-diacylglycerol synthetase (n-C16:0), EC 2.7.7.41
   CTP + proton + 1,2-dihexadecanoyl-sn-glycerol 3-phosphate => CDP-1,2-dihexadecanoylglycerol + Diphosphate  (cytosol)
   Genes: Eubacterium_rectale_M104_1.fna_assembly.RAST.CDS.2854

22. Phosphatidylglycerol synthase (n-C16:0), EC 2.7.8.5
   CDP-1,2-dihexadecanoylglycerol + Glycerol 3-phosphate => CMP + proton + Phosphatidylglycerophosphate (dihexadecanoyl, n-C16:0)  (cytosol)
   Genes: Eubacterium_rectale_M104_1.fna_assembly.RAST.CDS.797 or Eubacterium_rectale_M104_1.fna_assembly.RAST.CDS.2734 or Eubacterium_rectale_M104_1.fna_assembly.RAST.CDS.798

23. Phosphatidylserine syntase (n-C16:0), EC 2.7.8.8
   CDP-1,2-dihexadecanoylglycerol + L-serine => CMP + proton + phosphatidylserine (dihexadecanoyl, n-C16:0)  (cytosol)
   Genes: Eubacterium_rectale_M104_1.fna_assembly.RAST.CDS.853

24. Phosphatidylserine decarboxylase (n-C16:0), EC 4.1.1.65
   proton + phosphatidylserine (dihexadecanoyl, n-C16:0) => Carbon dioxide + phosphatidylethanolamine (dihexadecanoyl, n-C16:0)  (cytosol)
   Genes: Eubacterium_rectale_M104_1.fna_assembly.RAST.CDS.852 or Eubacterium_rectale_M104_1.fna_assembly.RAST.CDS.851

25. diacylglycerol kinase (n-C16:1)
   1,2-Diacyl-sn-glycerol (dihexadec-9-enoyl, n-C16:1) + ATP => ADP + proton + 1,2-dihexadec-9-enoyl-sn-glycerol 3-phosphate  (cytosol)
   Genes: Eubacterium_rectale_M104_1.fna_assembly.RAST.CDS.2394

26. CDP-diacylglycerol synthetase (n-C16:1), EC 2.7.7.41
   CTP + proton + 1,2-dihexadec-9-enoyl-sn-glycerol 3-phosphate => CDP-1,2-dihexadec-9-enoylglycerol + Diphosphate  (cytosol)
   Genes: Eubacterium_rectale_M104_1.fna_assembly.RAST.CDS.2854

27. Phosphatidylglycerol synthase (n-C16:1), EC 2.7.8.5
   CDP-1,2-dihexadec-9-enoylglycerol + Glycerol 3-phosphate => CMP + proton + Phosphatidylglycerophosphate (dihexadec-9-enoyl, n-C16:1)  (cytosol)
   Genes: Eubacterium_rectale_M104_1.fna_assembly.RAST.CDS.2734 or Eubacterium_rectale_M104_1.fna_assembly.RAST.CDS.797 or Eubacterium_rectale_M104_1.fna_assembly.RAST.CDS.798

28. Phosphatidylserine syntase (n-C16:1), EC 2.7.8.8
   CDP-1,2-dihexadec-9-enoylglycerol + L-serine => CMP + proton + phosphatidylserine (dihexadec-9-enoyl, n-C16:1)  (cytosol)
   Genes: Eubacterium_rectale_M104_1.fna_assembly.RAST.CDS.853

29. Phosphatidylserine decarboxylase (n-C16:1), EC 4.1.1.65
   proton + phosphatidylserine (dihexadec-9-enoyl, n-C16:1) => Carbon dioxide + phosphatidylethanolamine (dihexadec-9enoyl, n-C16:1)  (cytosol)
   Genes: Eubacterium_rectale_M104_1.fna_assembly.RAST.CDS.852 or Eubacterium_rectale_M104_1.fna_assembly.RAST.CDS.851

30. diacylglycerol kinase (n-C18:0)
   1,2-Diacyl-sn-glycerol (dioctadecanoyl, n-C18:0) + ATP => ADP + proton + 1,2-dioctadecanoyl-sn-glycerol 3-phosphate  (cytosol)
   Genes: Eubacterium_rectale_M104_1.fna_assembly.RAST.CDS.2394

31. CDP-diacylglycerol synthetase (n-C18:0), EC 2.7.7.41
   CTP + proton + 1,2-dioctadecanoyl-sn-glycerol 3-phosphate => CDP-1,2-dioctadecanoylglycerol + Diphosphate  (cytosol)
   Genes: Eubacterium_rectale_M104_1.fna_assembly.RAST.CDS.2854

32. Phosphatidylglycerol synthase (n-C18:0), EC 2.7.8.5
   CDP-1,2-dioctadecanoylglycerol + Glycerol 3-phosphate => CMP + proton + Phosphatidylglycerophosphate (dioctadecanoyl, n-C18:0)  (cytosol)
   Genes: Eubacterium_rectale_M104_1.fna_assembly.RAST.CDS.798 or Eubacterium_rectale_M104_1.fna_assembly.RAST.CDS.797 or Eubacterium_rectale_M104_1.fna_assembly.RAST.CDS.2734

33. phosphatidylglycerol phosphate phosphatase (n-C18:0), EC 3.1.3.27
   Water + Phosphatidylglycerophosphate (dioctadecanoyl, n-C18:0) => Phosphatidylglycerol (dioctadecanoyl, n-C18:0) + hydrogenphosphate  (cytosol)

34. stearoyl-cardiolipin synthase
   2 Phosphatidylglycerol (dioctadecanoyl, n-C18:0) <=> cardiolipin (tetraoctadecanoyl, n-C18:0) + Glycerol  (cytosol)

35. Glycerol Kinase, EC 2.7.1.30
   ATP + Glycerol => ADP + Glycerol 3-phosphate + proton  (cytosol)
   Genes: Eubacterium_rectale_M104_1.fna_assembly.RAST.CDS.872

36. glycerol-3-phosphate acyltransferase (C12:0), EC 2.3.1.15
   Dodecanoyl-ACP (n-C12:0ACP) + Glycerol 3-phosphate => 1-acyl-sn-glycerol 3-phosphate(2-) + acyl carrier protein  (cytosol)
   Genes: Eubacterium_rectale_M104_1.fna_assembly.RAST.CDS.1374 or Eubacterium_rectale_M104_1.fna_assembly.RAST.CDS.1636 or Eubacterium_rectale_M104_1.fna_assembly.RAST.CDS.2151 or Eubacterium_rectale_M104_1.fna_assembly.RAST.CDS.3284

37. Lysophospholipase L1 (2-acylglycerophosphotidate, n-C12:0)
   1-acyl-sn-glycerol 3-phosphate(2-) + Water => laurate + Glycerol 3-phosphate + proton  (cytosol)
   Genes: Eubacterium_rectale_M104_1.fna_assembly.RAST.CDS.952

38. glycerol-3-phosphate acyltransferase (C14:0), EC 2.3.1.15
   Glycerol 3-phosphate + Myristoyl-ACP (n-C14:0ACP) => 1-tetradecanoyl-sn-glycerol 3-phosphate + acyl carrier protein  (cytosol)
   Genes: Eubacterium_rectale_M104_1.fna_assembly.RAST.CDS.3284

39. 1-tetradecanoyl-sn-glycerol 3-phosphate O-acyltransferase (n-C14:0), EC 2.3.1.51
   1-tetradecanoyl-sn-glycerol 3-phosphate + Myristoyl-ACP (n-C14:0ACP) => acyl carrier protein + 1,2-ditetradecanoyl-sn-glycerol 3-phosphate  (cytosol)
   Genes: Eubacterium_rectale_M104_1.fna_assembly.RAST.CDS.2486 or Eubacterium_rectale_M104_1.fna_assembly.RAST.CDS.2707

40. Lysophospholipase L1 (2-acylglycerophosphotidate, n-C14:0)
   1-tetradecanoyl-sn-glycerol 3-phosphate + Water => Glycerol 3-phosphate + proton + tetradecanoate (n-C14:0)  (cytosol)
   Genes: Eubacterium_rectale_M104_1.fna_assembly.RAST.CDS.952

41. glycerol-3-phosphate acyltransferase (C14:1), EC 2.3.1.15
   Glycerol 3-phosphate + cis-tetradec-7-enoyl-[acyl-carrier protein] (n-C14:1) => 1-tetradec-7-enoyl-sn-glycerol 3-phosphate + acyl carrier protein  (cytosol)
   Genes: Eubacterium_rectale_M104_1.fna_assembly.RAST.CDS.2151 or Eubacterium_rectale_M104_1.fna_assembly.RAST.CDS.1374 or Eubacterium_rectale_M104_1.fna_assembly.RAST.CDS.1636 or Eubacterium_rectale_M104_1.fna_assembly.RAST.CDS.3284

42. Lysophospholipase L1 (2-acylglycerophosphotidate, n-C14:1)
   1-tetradec-7-enoyl-sn-glycerol 3-phosphate + Water => Glycerol 3-phosphate + proton + tetradecenoate (n-C14:1)  (cytosol)
   Genes: Eubacterium_rectale_M104_1.fna_assembly.RAST.CDS.952

43. glycerol-3-phosphate acyltransferase (C16:0), EC 2.3.1.15
   Glycerol 3-phosphate + Palmitoyl-ACP (n-C16:0ACP) => 1-hexadecanoyl-sn-glycerol 3-phosphate + acyl carrier protein  (cytosol)
   Genes: Eubacterium_rectale_M104_1.fna_assembly.RAST.CDS.3284 or Eubacterium_rectale_M104_1.fna_assembly.RAST.CDS.2151 or Eubacterium_rectale_M104_1.fna_assembly.RAST.CDS.1636 or Eubacterium_rectale_M104_1.fna_assembly.RAST.CDS.1374

44. Lysophospholipase L1 (2-acylglycerophosphotidate, n-C16:0)
   1-hexadecanoyl-sn-glycerol 3-phosphate + Water => Glycerol 3-phosphate + proton + Hexadecanoate (n-C16:0)  (cytosol)
   Genes: Eubacterium_rectale_M104_1.fna_assembly.RAST.CDS.952

45. glycerol-3-phosphate acyltransferase (C16:1), EC 2.3.1.15
   Glycerol 3-phosphate + cis-hexadec-9-enoyl-[acyl-carrier protein] (n-C16:1) => 1-hexadec-9-enoyl-sn-glycerol 3-phosphate + acyl carrier protein  (cytosol)
   Genes: Eubacterium_rectale_M104_1.fna_assembly.RAST.CDS.3284

46. Lysophospholipase L1 (2-acylglycerophosphotidate, n-C16:1)
   1-hexadec-9-enoyl-sn-glycerol 3-phosphate + Water => Glycerol 3-phosphate + proton + Hexadecenoate (n-C16:1)  (cytosol)
   Genes: Eubacterium_rectale_M104_1.fna_assembly.RAST.CDS.952

47. glycerol-3-phosphate acyltransferase (C18:0), EC 2.3.1.15
   Glycerol 3-phosphate + Octadecanoyl-ACP (n-C18:0ACP) => 1-octadecanoyl-sn-glycerol 3-phosphate + acyl carrier protein  (cytosol)
   Genes: Eubacterium_rectale_M104_1.fna_assembly.RAST.CDS.3284

48. Lysophospholipase L1 (2-acylglycerophosphotidate, n-C18:0)
   1-octadecanoyl-sn-glycerol 3-phosphate + Water => Glycerol 3-phosphate + proton + octadecanoate (n-C18:0)  (cytosol)
   Genes: Eubacterium_rectale_M104_1.fna_assembly.RAST.CDS.952

49. glycerol-3-phosphate acyltransferase (C18:1), EC 2.3.1.15
   Glycerol 3-phosphate + cis-octadec-11-enoyl-[acyl-carrier protein] (n-C18:1) => 1-octadec-11-enoyl-sn-glycerol 3-phosphate + acyl carrier protein  (cytosol)
   Genes: Eubacterium_rectale_M104_1.fna_assembly.RAST.CDS.3284

50. 1-octadec-7-enoyl-sn-glycerol 3-phosphate O-acyltransferase (n-C18:1), EC 2.3.1.51
   1-octadec-11-enoyl-sn-glycerol 3-phosphate + cis-octadec-11-enoyl-[acyl-carrier protein] (n-C18:1) => acyl carrier protein + 1,2-dioctadec-11-enoyl-sn-glycerol 3-phosphate  (cytosol)
   Genes: Eubacterium_rectale_M104_1.fna_assembly.RAST.CDS.2486 or Eubacterium_rectale_M104_1.fna_assembly.RAST.CDS.2707

51. CDP-diacylglycerol synthetase (n-C18:1), EC 2.7.7.41
   CTP + proton + 1,2-dioctadec-11-enoyl-sn-glycerol 3-phosphate => CDP-1,2-dioctadec-11-enoylglycerol + Diphosphate  (cytosol)
   Genes: Eubacterium_rectale_M104_1.fna_assembly.RAST.CDS.2854

52. Phosphatidylglycerol synthase (n-C18:1), EC 2.7.8.5
   CDP-1,2-dioctadec-11-enoylglycerol + Glycerol 3-phosphate => CMP + proton + Phosphatidylglycerophosphate (dioctadec-11-enoyl, n-C18:1)  (cytosol)
   Genes: Eubacterium_rectale_M104_1.fna_assembly.RAST.CDS.798 or Eubacterium_rectale_M104_1.fna_assembly.RAST.CDS.2734 or Eubacterium_rectale_M104_1.fna_assembly.RAST.CDS.797

53. Phosphatidylserine syntase (n-C18:1), EC 2.7.8.8
   CDP-1,2-dioctadec-11-enoylglycerol + L-serine => CMP + proton + phosphatidylserine (dioctadec-11-enoyl, n-C18:1)  (cytosol)
   Genes: Eubacterium_rectale_M104_1.fna_assembly.RAST.CDS.853

54. Phosphatidylserine decarboxylase (n-C18:1), EC 4.1.1.65
   proton + phosphatidylserine (dioctadec-11-enoyl, n-C18:1) => Carbon dioxide + phosphatidylethanolamine (dioctadec-11-enoyl, n-C18:1)  (cytosol)
   Genes: Eubacterium_rectale_M104_1.fna_assembly.RAST.CDS.852 or Eubacterium_rectale_M104_1.fna_assembly.RAST.CDS.851

55. Lysophospholipase L1 (2-acylglycerophosphotidate, n-C18:1)
   1-octadec-11-enoyl-sn-glycerol 3-phosphate + Water => Glycerol 3-phosphate + proton + octadecenoate (n-C18:1)  (cytosol)
   Genes: Eubacterium_rectale_M104_1.fna_assembly.RAST.CDS.952

56. anteisopentadecanoyl-glycerol-3-phosphate O-acyltransferase
   fa4coa,Anteiso-C15:0 CoA Anteisopentadecanoyl-CoA + Glycerol 3-phosphate + proton => 1-anteisopentadecanoyl-sn-glycerol 3-phosphate (12-methyl-tetradecanoyl, anteiso-C15) + Coenzyme A  (cytosol)
   Genes: Eubacterium_rectale_M104_1.fna_assembly.RAST.CDS.3284

57. anteisoheptadecanoyl-glycerol-3-phosphate O-acyltransferase
   fa12coa,Anteiso-C17:0 CoA Anteisoheptadecanoyl-CoA + Glycerol 3-phosphate => 1-anteisoheptadecanoyl-sn-glycerol 3-phosphate (14-methyl-hexadecanoyl, anteiso-C17) + Coenzyme A  (cytosol)
   Genes: Eubacterium_rectale_M104_1.fna_assembly.RAST.CDS.3284

58. isotetradecanoyl-glycerol-3-phosphate O-acyltransferase
   Glycerol 3-phosphate + proton + fa1coa,Iso-C14:0 CoA Isotetradecanoyl-CoA => 1-isotetradecanoyl-sn-glycerol 3-phosphate (12-methyl-tridecanoyl, iso-C14) + Coenzyme A  (cytosol)
   Genes: Eubacterium_rectale_M104_1.fna_assembly.RAST.CDS.3284

59. isopentadecanoyl-glycerol-3-phosphate O-acyltransferase
   Glycerol 3-phosphate + proton + fa3coa,Iso-C15:0 CoA Isopentadecanoyl-CoA => 1-isopentadecanoyl-sn-glycerol 3-phosphate (13-methyl-tetradecanoyl, iso-C15) + Coenzyme A  (cytosol)
   Genes: Eubacterium_rectale_M104_1.fna_assembly.RAST.CDS.3284

60. isohexadecanoyl-glycerol-3-phosphate O-acyltransferase
   Glycerol 3-phosphate + proton + fa6coa,Iso-C16:0 CoA Isohexadecanoyl-CoA => 1-isohexadecanoyl-sn-glycerol 3-phosphate (14-methyl-pentadecanoyl, iso-C16) + Coenzyme A  (cytosol)
   Genes: Eubacterium_rectale_M104_1.fna_assembly.RAST.CDS.3284

61. isoheptadecanoyl-glycerol-3-phosphate O-acyltransferase
   Glycerol 3-phosphate + fa11coa, Iso-C17:0 CoA Isoheptadecanoyl-CoA => 1-isoheptadecanoyl-sn-glycerol 3-phosphate (15-methyl-hexadecanoyl, iso-C17) + Coenzyme A  (cytosol)
   Genes: Eubacterium_rectale_M104_1.fna_assembly.RAST.CDS.3284

62. glycerol-3-phosphate cytidylyltransferase, EC 2.7.7.39
   CTP + Glycerol 3-phosphate + proton => CDPglycerol + Diphosphate  (cytosol)

63. Glycerol-3-Phosphate Dehydrogenase (NAD), EC 1.1.1.8, 1.1.1.94
   Glycerol 3-phosphate + Nicotinamide adenine dinucleotide <=> Dihydroxyacetone phosphate + proton + Nicotinamide adenine dinucleotide - reduced  (cytosol)
   Genes: Eubacterium_rectale_M104_1.fna_assembly.RAST.CDS.3122

64. glycerol-3-phosphate dehydrogenase (NADP), EC 1.1.1.94
   Glycerol 3-phosphate + Nicotinamide adenine dinucleotide phosphate => Dihydroxyacetone phosphate + proton + Nicotinamide adenine dinucleotide phosphate - reduced  (cytosol)
   Genes: Eubacterium_rectale_M104_1.fna_assembly.RAST.CDS.3122

65. anteisopentadecanoyl-CDPdiacylglycerolsn-glycerol-3-phosphate 3-phosphatidyltransferase
   CDP-1,2-dianteisopentadecanoylglycerol (12-methyl-tetradecanoyl, anteiso-C15) + Glycerol 3-phosphate => CMP + proton + Phosphatidylglycerophosphate (12-methyl-tetradecanoyl, anteiso-C15)  (cytosol)
   Genes: Eubacterium_rectale_M104_1.fna_assembly.RAST.CDS.797 or Eubacterium_rectale_M104_1.fna_assembly.RAST.CDS.2734 or Eubacterium_rectale_M104_1.fna_assembly.RAST.CDS.798

66. anteisoheptadecanoyl-CDPdiacylglycerolsn-glycerol-3-phosphate 3-phosphatidyltransferase
   CDP-1,2-dianteisoheptadecanoylglycerol (14-methyl-hexadecanoyl, anteiso-C17) + Glycerol 3-phosphate => CMP + proton + Phosphatidylglycerophosphate (14-methyl-hexadecanoyl, anteiso-C17)  (cytosol)
   Genes: Eubacterium_rectale_M104_1.fna_assembly.RAST.CDS.797 or Eubacterium_rectale_M104_1.fna_assembly.RAST.CDS.2734 or Eubacterium_rectale_M104_1.fna_assembly.RAST.CDS.798

67. isotetradecanoyl-CDPdiacylglycerolsn-glycerol-3-phosphate 3-phosphatidyltransferase
   CDP-1,2-diisotetradecanoylglycerol (12-methyl-tridecanoyl, iso-C14) + Glycerol 3-phosphate => CMP + proton + Phosphatidylglycerophosphate (12-methyltridecanoyl, iso-C14)  (cytosol)
   Genes: Eubacterium_rectale_M104_1.fna_assembly.RAST.CDS.798 or Eubacterium_rectale_M104_1.fna_assembly.RAST.CDS.797 or Eubacterium_rectale_M104_1.fna_assembly.RAST.CDS.2734